A KEGG organism pathway
Organism: Hyphomicrobium sp. 1Nfss2.1 (Prokaryotes > Bacteria > Alphaproteobacteria > Hyphomicrobium)
Derived from the reference map by orthology, which does not show that the pathway is active here.
Only part of this genome's gene assignments is listed here.

Reaction sequence 1 (genes listed for only part of it)
Step 1: D-Glyceraldehyde 3-phosphate + Pyruvate <=> 1-Deoxy-D-xylulose 5-phosphate. Reaction R05636.
Step 2: 1-Deoxy-D-xylulose 5-phosphate => 2-C-Methyl-D-erythritol 4-phosphate. 2-C-Methyl-D-erythritol 4-phosphate + NADP+ <=> 1-Deoxy-D-xylulose 5-phosphate + NADPH + H+ (R05688, EC 1.1.1.267). Catalysed by 1-deoxy-D-xylulose-5-phosphate reductoisomerase: dxr (HNF_0792).
Step 3: 2-C-Methyl-D-erythritol 4-phosphate => 4-(Cytidine 5'-diphospho)-2-C-methyl-D-erythritol. 2-C-Methyl-D-erythritol 4-phosphate + CTP <=> 4-(Cytidine 5'-diphospho)-2-C-methyl-D-erythritol + Diphosphate (R05633, EC 2.7.7.60). Catalysed by 2-C-methyl-D-erythritol 4-phosphate cytidylyltransferase / 2-C-methyl-D-erythritol 2,4-cyclodiphosphate synthase: ispDF (HNF_0344).
Step 4: 4-(Cytidine 5'-diphospho)-2-C-methyl-D-erythritol => 2-Phospho-4-(cytidine 5'-diphospho)-2-C-methyl-D-erythritol. Reaction R05634.
Step 5: 2-Phospho-4-(cytidine 5'-diphospho)-2-C-methyl-D-erythritol => 2-C-Methyl-D-erythritol 2,4-cyclodiphosphate. 2-Phospho-4-(cytidine 5'-diphospho)-2-C-methyl-D-erythritol <=> 2-C-Methyl-D-erythritol 2,4-cyclodiphosphate + CMP (R05637, EC 4.6.1.12). Catalysed by 2-C-methyl-D-erythritol 4-phosphate cytidylyltransferase / 2-C-methyl-D-erythritol 2,4-cyclodiphosphate synthase: ispDF.
Step 6: 2-C-Methyl-D-erythritol 2,4-cyclodiphosphate => 1-Hydroxy-2-methyl-2-butenyl 4-diphosphate. 2-C-Methyl-D-erythritol 2,4-cyclodiphosphate + 2 Reduced ferredoxin <=> 1-Hydroxy-2-methyl-2-butenyl 4-diphosphate + H2O + 2 Oxidized ferredoxin (R08689, EC 1.17.7.1). Catalysed by (E)-4-hydroxy-3-methylbut-2-enyl-diphosphate synthase: ispG (HNF_3061). Alternatively: 1-Hydroxy-2-methyl-2-butenyl 4-diphosphate + H2O + Oxidized flavodoxin <=> 2-C-Methyl-D-erythritol 2,4-cyclodiphosphate + Reduced flavodoxin (R10859, EC 1.17.7.3). Catalysed by (E)-4-hydroxy-3-methylbut-2-enyl-diphosphate synthase: ispG.
Step 7: 1-Hydroxy-2-methyl-2-butenyl 4-diphosphate => Isopentenyl diphosphate. Reaction R05884.
Step 8: Isopentenyl diphosphate <=> Dimethylallyl diphosphate. Reaction R01123.

Further reactions
  trans-Anhydromevalonate 5-phosphate => Isopentenyl phosphate. trans-Anhydromevalonate 5-phosphate <=> Isopentenyl phosphate + CO2 (R12895, EC 4.1.1.126). Catalysed by flavin prenyltransferase: ubiX (HNF_3857).
  trans,trans-Farnesyl diphosphate => all-trans-Octaprenyl diphosphate. trans,trans-Farnesyl diphosphate + 5 Isopentenyl diphosphate <=> all-trans-Octaprenyl diphosphate + 5 Diphosphate (R09248, EC 2.5.1.90). Catalysed by octaprenyl-diphosphate synthase: ispB (HNF_3102).

The pathway described above: Terpenoid backbone biosynthesis - Hyphomicrobium sp. 1Nfss2.1
KEGG pathway hyph00900
Class: Metabolism > Metabolism of terpenoids and polyketides
